Cardiolipin Biosynthesis CL(16:0/18:1(9Z)/20:1(11Z)/22:0) (SMP0081058, PW082074)

Organism: Arabidopsis thaliana
Category: Metabolite Pathway / Metabolic

Description
Cardiolipin (CL) is an important component of the inner mitochondrial membrane, and it is essential for the optimal function of numerous enzymes that are involved in mitochondrial energy metabolism (Wikipedia). Cardiolipin biosynthesis occurs mainly in the mitochondria. All membrane-localized enzymes are coloured dark green in the image. First, dihydroxyacetone phosphate (or glycerone phosphate) from glycolysis is used by the chloroplastic enzyme glycerol-3-phosphate dehydrogenase [NAD(+)] to synthesize sn-glycerol 3-phosphate. Second, the mitochondrial enzyme glycerol-3-phosphate acyltransferase esterifies an acyl-group to the sn-1 position of sn-glycerol 3-phosphate to form 1-acyl-sn-glycerol 3-phosphate (lysophosphatidic acid or LPA). Third, the enzyme 1-acyl-sn-glycerol-3-phosphate acyltransferase converts LPA into phosphatidic acid (PA or 1,2-diacyl-sn-glycerol 3-phosphate) by esterifying an acyl-group to the sn-2 position of the glycerol backbone. PA is then transferred to the inner mitochondrial membrane to continue cardiolipin synthesis. Fourth, magnesium-dependent phosphatidate cytidylyltransferase catalyzes the conversion of PA into CDP-diacylglycerol. Fifth, CDP-diacylglycerol--glycerol-3-phosphate 3-phosphatidyltransferase synthesizes phosphatidylglycerophosphate (PGP). Sixth, phosphatidylglycerophosphatase and protein-tyrosine phosphatase dephosphorylates PGP to form phosphatidylglycerol (PG). Last, cardiolipin synthase catalyzes the synthesis of cardiolipin by transferring a phosphatidyl group from a second CDP-diacylglycerol to PG. It requires a divalent metal cation cofactor.

Reactions and transport
1. NADH + Dihydroxyacetone phosphate + Hydrogen Ion => NAD + Glycerol 3-phosphate; catalyst: Glycerol-3-phosphate dehydrogenase [NAD(+)], chloroplastic (DHAPRD)
2. Palmityl-CoA + Glycerol 3-phosphate => Coenzyme A + LPA(16:0/0:0); catalyst: glycerol-3-phosphate acyltransferase 1 (GPAT1)
3. Oleoyl-CoA + LPA(16:0/0:0) => Coenzyme A + PA(16:0/18:1(9Z)); catalyst: 1-acyl-sn-glycerol-3-phosphate acyltransferase 3 (LPAT3)
4. Transport: PA(16:0/18:1(9Z)) [Mitochondrial Outer Membrane] => PA(16:0/18:1(9Z)) [Mitochondrial Inner Membrane]
5. PA(16:0/18:1(9Z)) + Cytidine triphosphate => CDP-DG(16:0/18:1(9Z)) + Pyrophosphate; catalyst: Phosphatidate cytidylyltransferase 1 (CDS1); EC 2.7.7.41
6. CDP-DG(16:0/18:1(9Z)) + Glycerol 3-phosphate => Cytidine monophosphate + PGP(16:0/18:1(9Z)); catalyst: CDP-diacylglycerol--glycerol-3-phosphate 3-phosphatidyltransferase 1, chloroplastic (PGP1); EC 2.7.8.5
7. Water + PGP(16:0/18:1(9Z)) => PG(16:0/18:1(9Z)) + Phosphate; catalyst: Putative dual specificity protein phosphatase DSP8 (AT2G35680)
8. PG(16:0/18:1(9Z)) + CDP-DG(20:1(11Z)/22:0) => CL(16:0/18:1(9Z)/20:1(11Z)/22:0) + Cytidine monophosphate; catalyst: Cardiolipin synthase (CMP-forming), mitochondrial (CLS)

Linked pathways
Glycolysis via Dihydroxyacetone phosphate

Proteins
Cardiolipin synthase (CMP-forming), mitochondrial (CLS, Q93YW7); Phosphatidate cytidylyltransferase 1 (CDS1, O04928); 1-acyl-sn-glycerol-3-phosphate acyltransferase 3 (LPAT3, Q9SYC8); Putative dual specificity protein phosphatase DSP8 (AT2G35680, Q9ZQP1); glycerol-3-phosphate acyltransferase 1 (GPAT1, Q9SHJ5); CDP-diacylglycerol--glycerol-3-phosphate 3-phosphatidyltransferase 1, chloroplastic (PGP1, O80952); Glycerol-3-phosphate dehydrogenase [NAD(+)] 1, chloroplastic (DHAPRD, Q9SCX9)

Metabolites
CDP-DG(16:0/18:1(9Z)); CDP-DG(20:1(11Z)/22:0); CL(16:0/18:1(9Z)/20:1(11Z)/22:0); Coenzyme A; Cytidine monophosphate; Cytidine triphosphate; Dihydroxyacetone phosphate; Glycerol 3-phosphate; Hydrogen Ion; LPA(16:0/0:0); NAD; NADH; Oleoyl-CoA; PA(16:0/18:1(9Z)); PG(16:0/18:1(9Z)); PGP(16:0/18:1(9Z)); Palmityl-CoA; Phosphate; Pyrophosphate; Water

References
PMID 22409430, PMID 22303259, PMID 9628582, PMID 27862469, PMID 14593172, PMID 12897259, PMID 11130712, PMID 14993207, PMID 9085581, PMID 12068104, PMID 10617197